SsalmonicidaATCC50377 (maureencarey/paradigm): Nucleotide Salvage Pathway
Organism: an organism or community that the file does not name
64 reactions and 31 genes.
The model file names no subsystems; reactions are grouped by the subsystem or pathway that their identifiers have in BiGG, VMH, KEGG or MetaCyc, so a group may be only a fragment of its pathway.

1. 5'-nucleotidase (AMP), EC 3.1.3.5
   AMP + H2O -> Adenosine + Phosphate  (cytosol)
   Genes: SS50377_16775-t26_1-p1

2. Adenosine kinase, EC 2.7.1.20, 2.7.1.74
   Adenosine + ATP -> ADP + AMP + H+  (cytosol)
   Genes: SS50377_10719-t26_1-p1 or SS50377_12479-t26_1-p1 or SS50377_15603-t26_1-p1 or SS50377_17730-t26_1-p1

3. Purine-nucleoside phosphorylase (Adenosine), EC 2.4.2.1
   Adenosine + Phosphate -> Adenine + Alpha-D-Ribose 1-phosphate  (cytosol)
   Genes: SS50377_12260-t26_1-p1 or SS50377_17789-t26_1-p1

4. Adenine phosphoribosyltransferase, EC 2.4.2.8, 2.4.2.7
   Adenine + 5-Phospho-alpha-D-ribose 1-diphosphate -> AMP + Diphosphate  (cytosol)
   Genes: SS50377_10617-t26_1-p1 or SS50377_10627-t26_1-p1 or SS50377_17363-t26_1-p1

5. Peroxyaminoacrylate reductase
   NADH + Peroxyaminoacrylate -> 3-Aminoacrylate + H2O + NAD+  (cytosol)
   Genes: SS50377_15354-t26_1-p1 or SS50377_15447-t26_1-p1

6. Deoxyadenylate kinase, EC 2.7.4.11, 2.7.4.13, 2.7.4.3
   ATP + DAMP -> ADP + DADP  (cytosol)
   Genes: (SS50377_10719-t26_1-p1 and SS50377_10719-t26_1-p1) or (SS50377_12479-t26_1-p1 and SS50377_12479-t26_1-p1) or (SS50377_15603-t26_1-p1 and SS50377_15603-t26_1-p1) or SS50377_10719-t26_1-p1 or SS50377_12479-t26_1-p1 or SS50377_14315-t26_1-p1

7. Nucleoside-diphosphate kinase (ATP:dADP), EC 2.7.4.6
   ATP + DADP -> ADP + DATP  (cytosol)
   Genes: SS50377_10719-t26_1-p1 or SS50377_12479-t26_1-p1 or SS50377_15603-t26_1-p1 or SS50377_16834-t26_1-p1

8. Guanylate cyclase, EC 4.6.1.1, 4.6.1.2
   GTP -> 3',5'-Cyclic GMP + Diphosphate  (cytosol)
   Genes: SS50377_13411-t26_1-p1

9. 3',5'-cyclic-nucleotide phosphodiesterase, EC 3.1.4.17, 3.1.4.35
   3',5'-Cyclic GMP + H2O -> GMP + H+  (cytosol)

10. Guanylate kinase (GMP:ATP), EC 2.7.4.8
   ATP + GMP -> ADP + GDP  (cytosol)
   Genes: SS50377_14315-t26_1-p1 or SS50377_16947-t26_1-p1 or SS50377_16948-t26_1-p1

11. Nucleoside triphosphate pyrophosphorylase (xtp), EC 3.6.1.66, 3.6.1.-
   H2O + XTP -> H+ + Diphosphate + Xanthosine 5'-phosphate  (cytosol)
   Genes: SS50377_11223-t26_1-p1

12. 5'-nucleotidase (XMP), EC 3.1.3.5
   H2O + Xanthosine 5'-phosphate -> Phosphate + Xanthosine  (cytosol)
   Genes: SS50377_16775-t26_1-p1

13. Purine-nucleoside phosphorylase (Xanthosine), EC 2.4.2.1, 2.4.2.-
   Phosphate + Xanthosine -> Alpha-D-Ribose 1-phosphate + Xanthine  (cytosol)
   Genes: SS50377_17789-t26_1-p1

14. Xanthine phosphoribosyltransferase, EC 2.4.2.22, 2.4.2.8
   5-Phospho-alpha-D-ribose 1-diphosphate + Xanthine -> Diphosphate + Xanthosine 5'-phosphate  (cytosol)
   Genes: SS50377_11891-t26_1-p1

15. Purine-nucleoside phosphorylase (Deoxyinosine), EC 2.4.2.1, 2.4.2.4
   Deoxyinosine + Phosphate -> 2-Deoxy-D-ribose 1-phosphate + Hypoxanthine  (cytosol)
   Genes: SS50377_12260-t26_1-p1 or SS50377_17789-t26_1-p1

16. Hypoxanthine phosphoribosyltransferase (Hypoxanthine), EC 2.4.2.8
   Hypoxanthine + 5-Phospho-alpha-D-ribose 1-diphosphate -> IMP + Diphosphate  (cytosol)
   Genes: SS50377_11891-t26_1-p1

17. 5'-nucleotidase (IMP), EC 3.1.3.5, 3.1.3.99
   H2O + IMP -> Inosine + Phosphate  (cytosol)
   Genes: SS50377_16775-t26_1-p1

18. Purine-nucleoside phosphorylase (Inosine), EC 2.4.2.1, 2.4.2.15
   Inosine + Phosphate -> Hypoxanthine + Alpha-D-Ribose 1-phosphate  (cytosol)
   Genes: SS50377_12260-t26_1-p1 or SS50377_17789-t26_1-p1

19. Adentylate kinase (GTP), EC 2.7.4.10, 2.7.4.4
   AMP + GTP -> ADP + GDP  (cytosol)
   Genes: SS50377_10719-t26_1-p1 or SS50377_12479-t26_1-p1 or SS50377_15603-t26_1-p1

20. Adenylate cyclase, EC 4.6.1.1
   ATP -> CAMP + Diphosphate  (cytosol)
   Genes: SS50377_10734-t26_1-p1 or SS50377_13411-t26_1-p1

21. 3',5'-cyclic-nucleotide phosphodiesterase, EC 3.1.4.17, 3.1.4.53
   CAMP + H2O -> AMP + H+  (cytosol)
   Genes: SS50377_13952-t26_1-p1

22. Ap4A synthetase, EC 2.7.7
   2 ATP + H+ -> P1,P4-Bis(5'-adenosyl) tetraphosphate + Diphosphate  (cytosol)
   Genes: SS50377_10899-t26_1-p1 or SS50377_15012-t26_1-p1

23. Ap4A hydrolase, EC 3.6.1.41
   P1,P4-Bis(5'-adenosyl) tetraphosphate + H2O -> 2 ADP + 2 H+  (cytosol)

24. Cytosine deaminase, EC 3.5.4.1
   Cytosine + H2O + H+ -> Ammonium + Uracil  (cytosol)
   Genes: SS50377_18385-t26_1-p1

25. Uracil phosphoribosyltransferase, EC 2.4.2.9
   5-Phospho-alpha-D-ribose 1-diphosphate + Uracil -> Diphosphate + UMP  (cytosol)
   Genes: SS50377_11036-t26_1-p1

26. 5'-nucleotidase (UMP), EC 3.1.3.5
   H2O + UMP -> Phosphate + Uridine  (cytosol)
   Genes: SS50377_16775-t26_1-p1

27. Uridine kinase  ATPUridine, EC 2.7.1.213, 2.7.1.48
   ATP + Uridine -> ADP + H+ + UMP  (cytosol)
   Genes: SS50377_11290-t26_1-p1 or SS50377_18430-t26_1-p1

28. UMP kinase, EC 2.7.4.14, 2.7.4.4, 2.7.4.22
   ATP + UMP -> ADP + UDP  (cytosol)
   Genes: SS50377_14315-t26_1-p1

29. Uridine kinase (GTP:Uridine), EC 2.7.1.48
   GTP + Uridine -> GDP + H+ + UMP  (cytosol)
   Genes: SS50377_11290-t26_1-p1 or SS50377_18430-t26_1-p1

30. Nucleoside-diphosphate kinase (ATP:GDP), EC 2.7.4.6
   ATP + GDP -> ADP + GTP  (cytosol)
   Genes: SS50377_10719-t26_1-p1 or SS50377_12479-t26_1-p1 or SS50377_15603-t26_1-p1 or SS50377_16834-t26_1-p1

31. Nucleoside-diphosphate kinase (ATP:UDP), EC 2.7.4.6
   ATP + UDP -> ADP + UTP  (cytosol)
   Genes: SS50377_10719-t26_1-p1 or SS50377_12479-t26_1-p1 or SS50377_15603-t26_1-p1 or SS50377_16834-t26_1-p1

32. Nucleoside triphosphate pyrophosphorylase (utp), EC 3.6.1.8, 3.6.1.9
   H2O + UTP -> H+ + Diphosphate + UMP  (cytosol)
   Genes: SS50377_11223-t26_1-p1

33. 5'-nucleotidase (CMP), EC 3.1.3.5, 3.1.3.91
   CMP + H2O -> Cytidine + Phosphate  (cytosol)
   Genes: SS50377_16775-t26_1-p1

34. ATP:cytidine 5'-phosphotransferase, EC 2.7.1.213, 2.7.1.48
   ATP + Cytidine -> ADP + CMP + H+  (cytosol)
   Genes: SS50377_18430-t26_1-p1

35. Cytidine deaminase, EC 3.5.4.5
   Cytidine + H2O + H+ -> Ammonium + Uridine  (cytosol)
   Genes: SS50377_17435-t26_1-p1

36. Cytidine kinase (GTP), EC 2.7.1.213, 2.7.1.48
   Cytidine + GTP -> CMP + GDP + H+  (cytosol)
   Genes: SS50377_11290-t26_1-p1 or SS50377_18430-t26_1-p1

37. 5'-nucleotidase (dAMP), EC 3.1.3.5, 3.1.3.89
   DAMP + H2O -> Deoxyadenosine + Phosphate  (cytosol)
   Genes: SS50377_16775-t26_1-p1

38. Purine-nucleoside phosphorylase (Deoxyadenosine), EC 2.4.2.1
   Deoxyadenosine + Phosphate -> 2-Deoxy-D-ribose 1-phosphate + Adenine  (cytosol)
   Genes: SS50377_12260-t26_1-p1 or SS50377_17789-t26_1-p1

39. Purine-nucleoside phosphorylase (Guanosine), EC 2.4.2.1, 2.4.2.15
   Guanosine + Phosphate -> Guanine + Alpha-D-Ribose 1-phosphate  (cytosol)
   Genes: SS50377_12260-t26_1-p1 or SS50377_17789-t26_1-p1

40. Adenylate kinase, EC 2.7.4.3
   AMP + ATP -> 2 ADP  (cytosol)
   Genes: SS50377_10719-t26_1-p1 or SS50377_12479-t26_1-p1 or SS50377_14315-t26_1-p1 or SS50377_15603-t26_1-p1

41. Adentylate kinase (ITP)
   AMP + ITP -> ADP + IDP  (cytosol)
   Genes: SS50377_10719-t26_1-p1 or SS50377_12479-t26_1-p1 or SS50377_15603-t26_1-p1

42. Cytidylate kinase (CMP), EC 2.7.4.14, 2.7.4.25
   ATP + CMP -> ADP + CDP  (cytosol)
   Genes: SS50377_14315-t26_1-p1

43. Nucleoside-diphosphate kinase (ATP:CDP), EC 2.7.4.6
   ATP + CDP -> ADP + CTP  (cytosol)
   Genes: SS50377_10719-t26_1-p1 or SS50377_12479-t26_1-p1 or SS50377_15603-t26_1-p1 or SS50377_16834-t26_1-p1

44. Cytidylate kinase (dCMP), EC 2.7.4.13, 2.7.4.25, 2.7.4.14
   ATP + DCMP -> ADP + DCDP  (cytosol)
   Genes: SS50377_14315-t26_1-p1

45. Nucleoside-diphosphate kinase (ATP:dCDP), EC 2.7.4.6
   ATP + DCDP -> ADP + DCTP  (cytosol)
   Genes: SS50377_10719-t26_1-p1 or SS50377_12479-t26_1-p1 or SS50377_15603-t26_1-p1 or SS50377_16834-t26_1-p1

46. 5'-nucleotidase (dCMP), EC 3.1.3.5, 3.1.3.89
   DCMP + H2O -> Deoxycytidine + Phosphate  (cytosol)
   Genes: SS50377_16775-t26_1-p1

47. Deoxycytidine deaminase, EC 3.5.4.5
   Deoxycytidine + H2O + H+ -> Deoxyuridine + Ammonium  (cytosol)
   Genes: SS50377_17435-t26_1-p1

48. Deoxyuridine kinase (ATP:Deoxyuridine), EC 2.7.1.21, 2.7.1.145
   ATP + Deoxyuridine -> ADP + DUMP + H+  (cytosol)
   Genes: SS50377_15257-t26_1-p1

49. 5'-nucleotidase (dUMP), EC 3.1.3.5, 3.1.3.89
   DUMP + H2O -> Deoxyuridine + Phosphate  (cytosol)
   Genes: SS50377_16775-t26_1-p1

50. Deoxyuridine phosphorylase, EC 2.4.2.2, 2.4.2.1, 2.4.2.3, 2.4.2.4
   Deoxyuridine + Phosphate -> 2-Deoxy-D-ribose 1-phosphate + Uracil  (cytosol)
   Genes: SS50377_12260-t26_1-p1 or SS50377_17789-t26_1-p1

51. Uridylate kinase (dUMP), EC 2.7.4.9, 2.7.4.13, 2.7.4.4
   ATP + DUMP -> ADP + DUDP  (cytosol)
   Genes: SS50377_14315-t26_1-p1

52. Nucleoside-diphosphate kinase (ATP:dUDP), EC 2.7.4.6
   ATP + DUDP -> ADP + DUTP  (cytosol)
   Genes: SS50377_10719-t26_1-p1 or SS50377_12479-t26_1-p1 or SS50377_15603-t26_1-p1 or SS50377_16834-t26_1-p1

53. DUTP diphosphatase, EC 3.6.1.23, 3.6.1.9, 3.6.1.-
   DUTP + H2O -> DUMP + H+ + Diphosphate  (cytosol)
   Genes: SS50377_11223-t26_1-p1 or SS50377_12292-t26_1-p1

54. Nucleoside triphosphate pyrophosphorylase (gtp), EC 3.6.1.8, 3.6.1.9, 3.6.1.-
   GTP + H2O -> GMP + H+ + Diphosphate  (cytosol)
   Genes: SS50377_11223-t26_1-p1

55. Nucleoside triphosphate pyrophosphorylase (itp), EC 3.6.1.8, 3.6.1.9, 3.6.1.-
   H2O + ITP -> H+ + IMP + Diphosphate  (cytosol)
   Genes: SS50377_11223-t26_1-p1

56. Nucleoside-diphosphate kinase (ATP:dGDP), EC 2.7.4.6
   ATP + DGDP -> ADP + DGTP  (cytosol)
   Genes: SS50377_10719-t26_1-p1 or SS50377_12479-t26_1-p1 or SS50377_15603-t26_1-p1 or SS50377_16834-t26_1-p1

57. Nucleoside triphosphate pyrophosphorylase (dgtp), EC 3.6.1.19, 3.6.1.9, 3.6.1.-
   DGTP + H2O -> DGMP + H+ + Diphosphate  (cytosol)
   Genes: SS50377_11223-t26_1-p1

58. 5'-nucleotidase (dGMP), EC 3.1.3.5, 3.1.3.89
   DGMP + H2O -> Deoxyguanosine + Phosphate  (cytosol)
   Genes: SS50377_16775-t26_1-p1

59. Purine-nucleoside phosphorylase (Deoxyguanosine), EC 2.4.2.1, 2.4.2.4
   Deoxyguanosine + Phosphate -> 2-Deoxy-D-ribose 1-phosphate + Guanine  (cytosol)
   Genes: SS50377_12260-t26_1-p1 or SS50377_17789-t26_1-p1

60. Deoxyguanylate kinase (dGMP:ATP), EC 2.7.4.13, 2.7.4.8, 2.7.4.12
   ATP + DGMP -> ADP + DGDP  (cytosol)
   Genes: SS50377_14315-t26_1-p1 or SS50377_16947-t26_1-p1 or SS50377_16948-t26_1-p1

61. 5'-nucleotidase (dTMP), EC 3.1.3.35, 3.1.3.5, 3.1.3.89
   DTMP + H2O -> Phosphate + Thymidine  (cytosol)
   Genes: SS50377_16775-t26_1-p1

62. Thymidine kinase (ATP:thymidine), EC 2.7.1.21, 2.7.1.145
   ATP + Thymidine -> ADP + DTMP + H+  (cytosol)
   Genes: SS50377_15257-t26_1-p1

63. DTMP kinase, EC 2.7.4.9, 2.7.4.13, 2.7.4.12
   ATP + DTMP -> ADP + DTDP  (cytosol)
   Genes: SS50377_15755-t26_1-p1

64. Nucleoside-diphosphate kinase (ATP:dTDP), EC 2.7.4.6
   ATP + DTDP -> ADP + DTTP  (cytosol)
   Genes: SS50377_10719-t26_1-p1 or SS50377_12479-t26_1-p1 or SS50377_15603-t26_1-p1 or SS50377_16834-t26_1-p1